AGORA2 Escherichia coli O111 H8 str CVM9634: genome-scale metabolic model of Escherichia coli O111 H8 str CVM9634 (version 2.01)
AGORA2 reconstructs the metabolism of human-associated microbes: drafts from KBase/ModelSEED refined with the DEMETER pipeline (Heinken et al. 2023, PMID 36658342).

The model has 3168 reactions, 2597 metabolites and 924 genes. Metabolites by compartment: cytosol 1495, extracellular space 551, periplasm 551.

Subsystems (reactions, genes):
- Transport, periplasmatic: 1131, 0
- Exchange/demand reaction: 573, 107
- Glycerophospholipid metabolism: 191, 30
- Drug metabolism: 183, 3
- Fatty acid synthesis: 126, 8
- Nucleotide interconversion: 76, 47
- Arginine and proline metabolism: 36, 37
- Cell wall biosynthesis: 36, 22
- Reactions with no subsystem: 36, 11
- Glycolysis/gluconeogenesis: 33, 41
- Lipopolysaccharide biosynthesis: 30, 22
- Valine, leucine, and isoleucine metabolism: 29, 28
- Ubiquinone and other terpenoid-quinone biosynthesis: 28, 17
- Pentose phosphate pathway: 28, 22
- Citric acid cycle: 25, 34
- Phenylalanine metabolism: 25, 29
- Pyruvate metabolism: 24, 35
- Folate metabolism: 24, 21
- Pyrimidine synthesis: 23, 17
- Glycine, serine, alanine, and threonine metabolism: 21, 26
- Vitamin B12 metabolism: 21, 12
- Methionine and cysteine metabolism: 20, 22
- Peptide metabolism: 18, 8
- Starch and sucrose metabolism: 18, 13
- NAD metabolism: 18, 16
- Biotin metabolism: 17, 9
- Pentose and glucuronate interconversions: 16, 17
- Terpenoid backbone biosynthesis: 16, 9
- Fructose and mannose metabolism: 16, 16
- Glyoxylate and dicarboxylate metabolism: 16, 24
- Tyrosine metabolism: 15, 18
- Lysine metabolism: 15, 11
- Purine catabolism: 15, 16
- Vitamin B6 metabolism: 14, 14
- Thiamine metabolism: 14, 14
- Vitamin B2 metabolism: 14, 13
- Aminosugar metabolism: 13, 12
- Purine synthesis: 13, 13
- CoA synthesis: 12, 10
- Histidine metabolism: 12, 9
- Pyrimidine catabolism: 12, 8
- Propanoate metabolism: 11, 13
- Glutamate metabolism: 11, 16
- Tryptophan metabolism: 11, 12
- Galactose metabolism: 11, 11
- Fatty acid oxidation: 10, 7
- Alanine and aspartate metabolism: 10, 15
- Glutathione metabolism: 8, 13
- Sulfur metabolism: 8, 10
- Heme synthesis: 8, 7
- Butanoate metabolism: 7, 7
- Urea cycle: 7, 10
- Ascorbate and aldarate metabolism: 6, 4
- Nitrogen metabolism: 6, 3
- Unassigned: 5, 3
- Nucleotide salvage pathway: 4, 4
- Others: 4, 4
- Cholesterol metabolism: 4, 3
- Bile acid metabolism: 3, 0
- Tetrahydrobiopterin metabolism: 3, 2
- Plant polysaccharide degradation: 3, 1
- Inositol phosphate metabolism: 3, 1
- ROS detoxification: 3, 7
- Aminobenzoate degradation: 2, 2
- Beta-alanine metabolism: 2, 2
- Biosynthesis of siderophore group nonribosomal peptides: 2, 2
- Nucleotide sugar metabolism: 2, 3
- tRNA Charging: 2, 2
- Carbon fixation pathways in prokaryotes: 1, 2
- Benzoate degradation: 1, 0
- Transport, extracellular: 1, 0
- Heparan sulfate degradation: 1, 1
- Miscellaneous: 1, 2
- Squalene and cholesterol synthesis: 1, 1
- Oxidative phosphorylation: 1, 1
- Lipoate metabolism: 1, 2
- Selenoamino acid metabolism: 1, 1